Path2Models BMID000000142022: Histidine metabolism
Organism: Methylacidiphilum infernorum (isolate V4)
11 reactions and 18 genes.
The model assigns no subsystems; reactions are grouped by the KEGG pathway of their KEGG reaction, so a group may be only a fragment of its pathway. Arrows are two-way because the pipeline did not curate directions.

1. 1-(5-phospho-D-ribosyl)-ATP:diphosphate phospho-alpha-D-ribosyl-transferase (MNXR55088_i), EC 2.4.2.17
   ATP + 5-phosphoribosyl diphosphate <=> diphosphate(3-) + 1-(5-phospho-D-ribosyl)-ATP  (intracellular)
   Genes: Minf_0818 or MetaCyc_GJEI_832_MONOMER

2. Phosphoribosyl-ATP pyrophosphohydrolase (MNXR4426_i), EC 3.6.1.31
   H(+) + diphosphate(3-) + 1-(5-phosphoribosyl)-5'-AMP <=> 1-(5-phospho-D-ribosyl)-ATP + H2O  (intracellular)
   Genes: MetaCyc_GJEI_58_MONOMER

3. 5-Amino-2-oxopentanoate:2-oxoglutarate aminotransferase (MNXR31722_i), EC 2.6.1.9
   3-(imidazol-4-yl)-2-oxopropyl phosphate(2-) + L-glutamate <=> L-histidinol phosphate(1-) + 2-oxoglutarate  (intracellular)
   Genes: Minf_0206 or MetaCyc_GJEI_212_MONOMER

4. L-Histidinol-phosphate phosphohydrolase (MNXR2969_i), EC 3.1.3.15
   L-histidinol(1+) + phosphate <=> L-histidinol phosphate(1-) + H2O  (intracellular)
   Genes: Minf_0443 or Minf_0970 or MetaCyc_GJEI_2416_MONOMER

5. D-erythro-1-(Imidazol-4-yl)glycerol 3-phosphate hydro-lyase (MNXR3090_i), EC 4.2.1.19
   3-(imidazol-4-yl)-2-oxopropyl phosphate(2-) + H2O <=> D-erythro-1-(imidazol-4-yl)glycerol 3-phosphate(2-)  (intracellular)
   Genes: Minf_2371 or MetaCyc_GJEI_2416_MONOMER

6. R04558 (MNXR31741_i), EC 2.4.2.-, 4.1.3.-
   H(+) + D-erythro-1-(imidazol-4-yl)glycerol 3-phosphate(2-) + 5-amino-1-(5-phospho-D-ribosyl)imidazole-4-carboxamide(2-) + L-glutamate <=> 5-[(5-phospho-1-deoxy-D-ribulos-1-ylimino)methylamino]-1-(5-phospho-D-ribosyl)imidazole-4-carboxamide + L-glutamine zwitterion  (intracellular)
   Genes: Minf_2270 or Minf_1926 or MetaCyc_GJEI_2315_MONOMER

7. N-(5'-Phospho-D-ribosylformimino)-5-amino-1- (5''-phospho-D-ribosyl)-4-imidazolecarboxamide ketol-isomerase (MNXR4439_i), EC 5.3.1.16
   1-(5-phospho-D-ribosyl)-5-[(5-phospho-D-ribosylamino)methylideneamino]imidazole-4-carboxamide(4-) <=> 5-[(5-phospho-1-deoxy-D-ribulos-1-ylimino)methylamino]-1-(5-phospho-D-ribosyl)imidazole-4-carboxamide  (intracellular)
   Genes: Minf_1927 or MetaCyc_GJEI_1965_MONOMER

8. 1-(5-phospho-D-ribosyl)-AMP 1,6-hydrolase (MNXR4424_i), EC 3.5.4.19
   1-(5-phospho-D-ribosyl)-5-[(5-phospho-D-ribosylamino)methylideneamino]imidazole-4-carboxamide(4-) <=> 1-(5-phosphoribosyl)-5'-AMP + H2O  (intracellular)
   Genes: Minf_0056 or MetaCyc_GJEI_58_MONOMER

9. L-histidinal:NAD+ oxidoreductase (MNXR59227_i), EC 1.1.1.23
   H2O + L-histidinal + NAD(+) <=> 2 H(+) + NADH(2-) + L-histidine zwitterion  (intracellular)
   Genes: Minf_0243 or MetaCyc_GJEI_249_MONOMER

10. L-Histidinol:NAD+ oxidoreductase (MNXR58251_i), EC 1.1.1.23
   H(+) + NADH(2-) + L-histidinal <=> L-histidinol(1+) + NAD(+)  (intracellular)
   Genes: Minf_0243 or MetaCyc_GJEI_249_MONOMER

11. Imidazole acetaldehyde:NAD+ oxidoreductase (MNXR3098_i), EC 1.2.1.3
   2 H(+) + NADH(2-) + imidazole-4-acetate <=> imidazole-4-acetaldehyde + H2O + NAD(+)  (intracellular)
   Genes: MetaCyc_GJEI_1877_MONOMER